One subsystem of Model Exported from COBRA Toolbox (hongzhonglu/yeast_GEM_multi_omics_analysis), a genome-scale metabolic model of Saccharomyces cerevisiae S288C: 6 reactions and 2 genes.

reaction | equation | compartment | EC | gene rule | PMID
catalase | 2 hydrogen peroxide → 2 H2O + oxygen | cytoplasm | - | CTT1 | -
catalase | 2 hydrogen peroxide → 2 H2O + oxygen | cytoplasm | - | CTA1 | -
2-phosphoglycolate phosphohydrolase | H2O + 2-phosphoglycolate → phosphate + glycolate | cytoplasm | - | - | -
3-oxalomalate glyoxylate-lyase (oxaloacetate-forming) | 3-oxalomalate(3-) ⇌ glyoxylate + oxaloacetate | cytoplasm | - | - | -
seed:rxn00681 | CoA + H+ + 2-hydroxyglutarate ⇌ glyoxylate + H2O + propionyl-CoA | cytoplasm | - | - | -
malate/beta-methylmalate synthase | glyoxylate + H2O + propionyl-CoA → CoA + H+ + (2R,3S)-3-methylmalate | cytoplasm | - | - | -

Genes: CTT1, CTA1

Subsystem: Glyoxylate and dicarboxylate metabolism